Path2Models BMID000000141382: Folate biosynthesis
Organism: Corynebacterium urealyticum (strain ATCC 43042 / DSM 7109)
25 reactions and 21 genes.
The model assigns no subsystems; reactions are grouped by the KEGG pathway of their KEGG reaction, so a group may be only a fragment of its pathway. Arrows are two-way because the pipeline did not curate directions.

reaction | equation | compartment | EC | gene rule | PMID
dihydrofolate:NAD+ oxidoreductase | H(+) + NADH(2-) + folate <=> dihydrofolate(2-) + NAD(+) | intracellular | 1.5.1.3 | cur_1521 | -
5,6,7,8-tetrahydrofolate:NAD+ oxidoreductase | H(+) + NADH(2-) + dihydrofolate(2-) <=> (6S)-5,6,7,8-tetrahydrofolate + NAD(+) | intracellular | 1.5.1.3 | cur_1521 | -
5,6,7,8-tetrahydrofolate:NAD+ oxidoreductase | 2 H(+) + 2 NADH(2-) + folate <=> (6S)-5,6,7,8-tetrahydrofolate + 2 NAD(+) | intracellular | 1.5.1.3 | cur_1521 | -
5,6,7,8-tetrahydrofolate:NADP+ oxidoreductase | H(+) + dihydrofolate(2-) + NADPH <=> NADP(+) + (6S)-5,6,7,8-tetrahydrofolate | intracellular | 1.5.1.3 | cur_1521 or MetaCyc_GJ8Y_1561_MONOMER | -
dihydrofolate:NADP+ oxidoreductase | H(+) + NADPH + folate <=> dihydrofolate(2-) + NADP(+) | intracellular | 1.5.1.3 | cur_1521 | -
7,8-dihydropteroate:L-glutamate ligase (ADP-forming) | H(+) + dihydrofolate(2-) + ADP + phosphate <=> ATP + L-glutamate + 7,8-dihydropteroate | intracellular | 6.3.2.12, 6.3.2.17 | cur_1374 or MetaCyc_GJ8Y_1407_MONOMER | -
2-amino-4-hydroxy-6-hydroxymethyl-7,8-dihydropteridine-diphosphate:4-aminobenzoate 2-amino-4-hydroxydihydropteridine-6-methenyltransferase | 2-Amino-4-hydroxy-6-hydroxymethyl-7,8-dihydropteridine diphosphate + 4-aminobenzoate <=> diphosphate(3-) + 7,8-dihydropteroate | intracellular | 2.5.1.15 | cur_1700 or MetaCyc_GJ8Y_1748_MONOMER | -
2-amino-4-hydroxy-6-hydroxymethyl-7,8-dihydropteridine:4-aminobenzoate 2-amino-4-hydroxydihydropteridine-6-methenyltransferase | H2O + 7,8-dihydropteroate <=> 4-aminobenzoate + 2-amino-6-(hydroxymethyl)-7,8-dihydropteridin-4-ol | intracellular | 2.5.1.15 | cur_1700 | -
ATP:2-amino-4-hydroxy-6-hydroxymethyl-7,8-dihydropteridine 6'-pyrophosphotransferase | H(+) + 2-Amino-4-hydroxy-6-hydroxymethyl-7,8-dihydropteridine diphosphate + AMP <=> ATP + 2-amino-6-(hydroxymethyl)-7,8-dihydropteridin-4-ol | intracellular | 2.7.6.3 | cur_1698 or MetaCyc_GJ8Y_1746_MONOMER | -
2-amino-4-hydroxy-6-(D-erythro-1,2,3-trihydroxypropyl)-7,8-dihydropteridine glycolaldehyde-lyase | 7,8-dihydroneopterin <=> glycolaldehyde + 2-amino-6-(hydroxymethyl)-7,8-dihydropteridin-4-ol | intracellular | 4.1.2.25 | cur_1699 or MetaCyc_GJ8Y_1747_MONOMER | -
4-amino-4-deoxychorismate pyruvate-lyase | H(+) + pyruvate + 4-aminobenzoate <=> 4-amino-4-deoxychorismate(1-) | intracellular | 4.1.3.38 | cur_1612 or MetaCyc_GJ8Y_1660_MONOMER | -
chorismate:L-glutamine aminotransferase | chorismate(2-) + L-glutamine zwitterion <=> 4-amino-4-deoxychorismate(1-) + L-glutamate | intracellular | 2.6.1.85 | cur_0053 or MetaCyc_GJ8Y_1269_MONOMER or MetaCyc_GJ8Y_50_MONOMER or MetaCyc_GJ8Y_55_MONOMER | -
Tetrahydrofolyl-[Glu](n):L-glutamate gamma-ligase (ADP-forming) | Tetrahydrofolyl-[Glu](n) + ATP + L-glutamate <=> Tetrahydrofolyl-[Glu](n) + ADP + phosphate | intracellular | 6.3.2.17 | cur_1374 | -
Tetrahydrofolate:L-glutamate gamma-ligase (ADP-forming) | ATP + (6S)-5,6,7,8-tetrahydrofolate + L-glutamate <=> a tetrahydrofolate-glutamate + ADP + phosphate | intracellular | 6.3.2.17 | cur_1374 | -
GTP 8,9-lyase (cyclic pyranopterin monophosphate-forming) | H2O + GTP <=> diphosphate(3-) + cyclic pyranopterin monophosphate hydrate | intracellular | 4.1.99.18 | cur_0701 or cur_1735 | -
R09395 | cyclic pyranopterin monophosphate hydrate + 2 a sulfur acceptor <=> Molybdopterin | intracellular | - | cur_1736 | -
R04638 | H2O + 7,8-dihydroneopterin 3'-triphosphate(4-) <=> H(+) + diphosphate(3-) + 7,8-dihydroneopterin 3'-phosphate(2-) | intracellular | 3.6.1.-, 3.6.1.n4 | - | -
R04621 | phosphate + 7,8-dihydroneopterin <=> 7,8-dihydroneopterin 3'-phosphate(2-) + H2O | intracellular | 3.6.1.- | - | -
5,6,7,8-tetrahydrofolate:NADP+ oxidoreductase | 2 H(+) + 2 NADPH + folate <=> 2 NADP(+) + (6S)-5,6,7,8-tetrahydrofolate | intracellular | 1.5.1.3 | cur_1521 | -
7-aminomethyl-7-carbaguanine:NADP+ oxidoreductase | 3 H(+) + 7-cyano-7-deazaguanine + 2 NADPH <=> 7-ammoniomethyl-7-deazaguanine + 2 NADP(+) | intracellular | 1.7.1.13 | - | -
2-Amino-4-hydroxy-6-(erythro-1,2,3-trihydroxypropyl) dihydropteridine triphosphate hydrolase | H(+) + H2O + 7,8-dihydroneopterin 3'-triphosphate(4-) <=> 2,5-Diamino-6-(5'-triphosphoryl-3',4'-trihydroxy-2'-oxopentyl)- amino-4-oxopyrimidine | intracellular | 3.5.4.16 | cur_1701 | -
2,5-Diaminopyrimidine nucleoside triphosphate mutase | H(+) + triaminopyrimidine triphosphate <=> 2,5-Diamino-6-(5'-triphosphoryl-3',4'-trihydroxy-2'-oxopentyl)- amino-4-oxopyrimidine | intracellular | 3.5.4.16 | cur_1701 | -
GTP 8,9-hydrolase | H(+) + H2O + GTP <=> Formamidopyrimidine nucleoside triphosphate | intracellular | 3.5.4.16 | cur_1701 | -
formamidopyrimidine nucleoside triphosphate amidohydrolase | H2O + Formamidopyrimidine nucleoside triphosphate <=> 2 H(+) + formate + triaminopyrimidine triphosphate | intracellular | 3.5.4.16 | cur_1701 | -
2-Amino-4-hydroxy-6-(erythro-1,2,3-trihydroxypropyl) dihydropteridine triphosphate phosphohydrolase (alkaline optimum) | 3 H2O + 7,8-dihydroneopterin 3'-triphosphate(4-) <=> 2 H(+) + 3 phosphate + 7,8-dihydroneopterin | intracellular | 3.1.3.1 | cur_1638 | -

Genes: cur_1521, MetaCyc_GJ8Y_1561_MONOMER, cur_0053, MetaCyc_GJ8Y_1269_MONOMER, MetaCyc_GJ8Y_50_MONOMER, MetaCyc_GJ8Y_55_MONOMER, cur_1612, MetaCyc_GJ8Y_1660_MONOMER, cur_1374, MetaCyc_GJ8Y_1407_MONOMER, cur_1700, MetaCyc_GJ8Y_1748_MONOMER, cur_1698, MetaCyc_GJ8Y_1746_MONOMER, cur_1699, MetaCyc_GJ8Y_1747_MONOMER, cur_1701, cur_1638, cur_0701, cur_1735, cur_1736